# Cardiolipin Biosynthesis CL(14:0/14:0/14:0/20:0) (SMP0007215, PW008073)

Organism: Saccharomyces cerevisiae
Category: Metabolite Pathway / Metabolic

## Reactions and transport
1. Hydrogen Ion + Glycerone phosphate + NADPH => NADP + Glycerol 3-phosphate
2. (2E)-Hexadecenoyl-CoA + Glycerol 3-phosphate => Coenzyme A + 1-palmitoylglycerol 3-phosphate; catalysed by Glycerol-3-phosphate O-acyltransferase (GPT2, SCT1)
3. Palmityl-CoA + 1-palmitoylglycerol 3-phosphate => Coenzyme A + PA(14:0/14:0); catalysed by oleoyl-CoA: lysophosphatidate acyltransferase (LOA1, ALE1, TGL4, SLC1, TGL5)
4. Transport: PA(14:0/14:0) [Mitochondrial Outer Membrane] => PA(14:0/14:0) [Inner Membrane]; transporter: Ups1/Mdm35p heterodimer (UPS1, MDM35)
5. Transport: PA(14:0/14:0) [Endoplasmic Reticulum] => PA(14:0/14:0) [Mitochondrial Outer Membrane]; transporter: ERMES COMPLEX (MMM1, MDM12, MDM10, MDM34)
6. PA(14:0/14:0) + Cytidine triphosphate + Hydrogen Ion => CDP-DG(14:0/14:0) + Pyrophosphate; catalysed by Phosphatidate cytidylyltransferase (CDS1, TAM41); EC 2.7.7.41
7. CDP-DG(14:0/14:0) + Glycerol 3-phosphate => Cytidine monophosphate + Hydrogen Ion + PGP(14:0/14:0); catalysed by CDP-diacylglycerol--glycerol-3-phosphate 3-phosphatidyltransferase (PGS1); EC 2.7.8.5
8. Water + PGP(14:0/14:0) => PG(14:0/14:0) + Phosphate; catalysed by Phosphatidylglycerophosphatase GEP4, mitochondrial (GEP4); EC 3.1.3.27
9. CDP-DG(14:0/20:0) + PG(14:0/14:0) => Cytidine monophosphate + CL(14:0/14:0/14:0/20:0) + Hydrogen Ion; catalysed by Cardiolipin synthase (CMP-forming) (CRD1); EC 2.7.8.41
10. CL(14:0/14:0/14:0/20:0) => CL(14:0/14:0/14:0/20:0) (the change is not specified)
11. CL(14:0/14:0/14:0/20:0) => 1-MLCL(0:0/14:0/14:0/20:0); catalysed by lipase Cldp1 (CENPK1137D_3078)
12. 1-MLCL(0:0/14:0/14:0/20:0) => 2-MLCL(14:0/14:0/20:0/0:0)
13. 2-MLCL(14:0/14:0/20:0/0:0) => 2-MLCL(14:0/14:0/20:0/0:0) (the change is not specified)
14. 2-MLCL(14:0/14:0/20:0/0:0) => CL(14:0/14:0/14:0/20:0); catalysed by transacylase Taz1p (CENPK1137D_1833)

## Proteins
Glycerol-3-phosphate O-acyltransferase 2 (GPT2, P36148); Glycerol-3-phosphate O-acyltransferase 1 (SCT1, P32784); acyl-CoA:lyso-phospholipid acyltransferase (ALE1, Q08548); Probable 1-acyl-sn-glycerol-3-phosphate acyltransferase (SLC1, P33333); Lipase 4 (TGL4, P36165); Lysophosphatidic acid:oleoyl-CoA acyltransferase 1 (LOA1, Q06508); Lipase 5 (TGL5, Q12043); CDP-diacylglycerol--glycerol-3-phosphate 3-phosphatidyltransferase (PGS1, P25578); Phosphatidate cytidylyltransferase, mitochondrial (TAM41, P53230); Phosphatidylglycerophosphatase GEP4, mitochondrial (GEP4, P38812); Protein UPS1, mitochondrial (UPS1, Q05776); Mitochondrial distribution and morphology protein 34 (MDM34, P53083); Phosphatidate cytidylyltransferase (CDS1, P38221); Mitochondrial distribution and morphology protein 35 (MDM35, O60200); Maintenance of mitochondrial morphology protein 1 (MMM1, P41800); Mitochondrial distribution and morphology protein 10 (MDM10, P18409); Mitochondrial distribution and morphology protein 12 (MDM12, Q92328); Cardiolipin synthase (CMP-forming) (CRD1, Q07560); lipase Cldp1 (CENPK1137D_3078, N1P9W4); transacylase Taz1p (CENPK1137D_1833, N1NWI7)

## Metabolites
(2E)-Hexadecenoyl-CoA; 1-MLCL(0:0/14:0/14:0/20:0); 1-palmitoylglycerol 3-phosphate; 2-MLCL(14:0/14:0/20:0/0:0); CDP-DG(14:0/14:0); CDP-DG(14:0/20:0); CL(14:0/14:0/14:0/20:0); Coenzyme A; Cytidine monophosphate; Cytidine triphosphate; Glycerol 3-phosphate; Glycerone phosphate; Hydrogen Ion; NADP; NADPH; PA(14:0/14:0); PG(14:0/14:0); PGP(14:0/14:0); Palmityl-CoA; Phosphate; Pyrophosphate; Water

## Summary
The biosynthesis of cardiolipin (CL) begins in the endoplasmic reticulum. Glycerone phosphate interacts with an NADPH resulting in the release of NADP and glycerol 3-phosphate. Glycerol 3-phosphate reacts with glycerol-3-phosphate O-acyltransferase resulting in the release of 1-acyl-sn-glycerol 3-phosphate (lysophosphatidic acid or LysoPA). The resulting compound reacts with an acyl-CoA via lysophosphatidate acyltransferase, resulting in the release of a phosphatidic acid (PA or 1,2-diacyl-sn-glycerol 3-phosphate). Phosphatidic acid is transported to the mitochondrial outer membrane. Once in, it gets transported into the mitochondrial inner membrane. The phosphatidic acid reacts with cytidine triphosphate through a phosphatidate cytidyltransferase resulting in the release of a CDP-diacylglycerol (CDP-DG). The resulting compound reacts with a glycerol 3-phosphate through a CDP-diacylglycerol-glycerol-3-phosphate 3-phosphatidyltransferase resulting in the release of cytidine monophosphate and phosphatidylglycerophosphate (PGP). PGP reacts with phosphatidylglycerophosphatase GEP4 resulting in the release of phosphatidylglycerol (PG). PG reacts with a CDP-DG through a cardiolipin synthase resulting in the release of CL and cytidine monophosphate. Cardiolipin remodelling begins with the removal of an acyl chain to form 1-monolysocardiolipin (1-MLCL) via the lipase Cld1p. This is followed by the enzyme Taz1p transferring an acyl chain from a phospholipid (e.g. phosphatidylcholine) to reform cardiolipin.

## References
PMID 8196651, PMID 7961476, PMID 15210723, PMID 7476212, PMID 8789261, PMID 9169874, PMID 11544256, PMID 8196765, PMID 24374639, PMID 7608137, PMID 1332308, PMID 8972579, PMID 8203164